Path2Models BMID000000141144: One carbon pool by folate
Organism: Pseudomonas fluorescens (strain Pf0-1)
27 reactions and 36 genes.
The model assigns no subsystems; reactions are grouped by the KEGG pathway of their KEGG reaction, so a group may be only a fragment of its pathway. Arrows are two-way because the pipeline did not curate directions.

1. 5,10-Methylenetetrahydrofolate:dUMP C-methyltransferase (MNXR5095_i), EC 2.1.1.45
   (6R)-5,10-methylenetetrahydrofolate + dUMP <=> dTMP + dihydrofolate(2-)  (intracellular)
   Genes: Pfl01_5373 or MetaCyc_GJBD_5462_MONOMER

2. 5,6,7,8-tetrahydrofolate:NAD+ oxidoreductase (MNXR14705_i), EC 1.5.1.3
   H(+) + NADH(2-) + dihydrofolate(2-) <=> (6S)-5,6,7,8-tetrahydrofolate + NAD(+)  (intracellular)
   Genes: Pfl01_0892 or Pfl01_5361

3. dihydrofolate:NAD+ oxidoreductase (MNXR14999_i), EC 1.5.1.3
   H(+) + NADH(2-) + folate <=> dihydrofolate(2-) + NAD(+)  (intracellular)
   Genes: Pfl01_5361

4. 5,6,7,8-tetrahydrofolate:NADP+ oxidoreductase (MNXR1561_i), EC 1.5.1.3
   H(+) + dihydrofolate(2-) + NADPH <=> NADP(+) + (6S)-5,6,7,8-tetrahydrofolate  (intracellular)
   Genes: Pfl01_0892 or Pfl01_5361 or MetaCyc_GJBD_5450_MONOMER

5. dihydrofolate:NADP+ oxidoreductase (MNXR2269_i), EC 1.5.1.3
   H(+) + NADPH + folate <=> dihydrofolate(2-) + NADP(+)  (intracellular)
   Genes: Pfl01_5361

6. 5-methyltetrahydrofolate:NADP+ oxidoreductase (MNXR3645_i), EC 1.5.1.20, 1.7.99.5
   H(+) + (6R)-5,10-methylenetetrahydrofolate + NADPH <=> 5-methyltetrahydrofolate(2-) + NADP(+)  (intracellular)
   Genes: Pfl01_5281

7. 5-Methyltetrahydrofolate:L-homocysteine S-methyltransferase (MNXR3495_i), EC 2.1.1.13, 2.1.1.14
   L-methionine zwitterion + (6S)-5,6,7,8-tetrahydrofolate <=> homocysteine zwitterion + 5-methyltetrahydrofolate(2-)  (intracellular)
   Genes: Pfl01_3107 or Pfl01_2779 or Pfl01_4545 or MetaCyc_GJBD_3155_MONOMER

8. 5-methyltetrahydrofolate:NAD+ oxidoreductase (MNXR3644_i), EC 1.5.1.20
   H(+) + NADH(2-) + (6R)-5,10-methylenetetrahydrofolate <=> 5-methyltetrahydrofolate(2-) + NAD(+)  (intracellular)
   Genes: Pfl01_5281 or MetaCyc_GJBD_5370_MONOMER

9. 5-methyltetrahydrofolate:ferredoxin oxidoreductase (MNXR8683_i), EC 1.5.7.1
   2 H(+) + 2 reduced ferredoxin + (6R)-5,10-methylenetetrahydrofolate <=> 2 oxidized ferredoxin + 5-methyltetrahydrofolate(2-)  (intracellular)
   Genes: Pfl01_5281 or MetaCyc_GJBD_5370_MONOMER

10. Trimethylsulfonium:tetrahydrofolate N-methyltransferase (MNXR15078_i), EC 2.1.1.19
   H(+) + 5-methyltetrahydrofolate(2-) + dimethyl sulfide <=> trimethylsulfonium + (6S)-5,6,7,8-tetrahydrofolate  (intracellular)

11. 10-Formyltetrahydrofolate:5'-phosphoribosylglycinamide formyltransferase (MNXR2551_i), EC 2.1.2.2
   H(+) + N(2)-formyl-N(1)-(5-phospho-D-ribosyl)glycinamide(2-) + (6S)-5,6,7,8-tetrahydrofolate <=> 10-formyltetrahydrofolate(2-) + N(1)-(5-phospho-D-ribosyl)glycinamide(1-)  (intracellular)
   Genes: Pfl01_1014 or Pfl01_1632 or Pfl01_0613 or MetaCyc_GJBD_1655_MONOMER

12. 10-Formyltetrahydrofolate:5'-phosphoribosyl-5-amino-4-imidazolecarboxamide formyltransferase (MNXR588_i), EC 2.1.2.3
   10-formyltetrahydrofolate(2-) + 5-amino-1-(5-phospho-D-ribosyl)imidazole-4-carboxamide(2-) <=> 5-formamido-1-(5-phospho-D-ribosyl)imidazole-4-carboxamide(2-) + (6S)-5,6,7,8-tetrahydrofolate  (intracellular)
   Genes: Pfl01_0613 or Pfl01_1014 or Pfl01_1632 or MetaCyc_GJBD_623_MONOMER

13. 5,10-Methylenetetrahydrofolate:glycine hydroxymethyltransferase (MNXR2619_i), EC 2.1.2.1
   (6R)-5,10-methylenetetrahydrofolate + H2O + glycine <=> L-serine + (6S)-5,6,7,8-tetrahydrofolate  (intracellular)
   Genes: Pfl01_2312 or Pfl01_4877 or Pfl01_5208 or Pfl01_4394 or Pfl01_5428 or MetaCyc_GJBD_1111_MONOMER or MetaCyc_GJBD_1278_MONOMER or MetaCyc_GJBD_3966_MONOMER or MetaCyc_GJBD_2356_MONOMER or MetaCyc_GJBD_4956_MONOMER or MetaCyc_GJBD_5297_MONOMER

14. S-aminomethyldihydrolipoylprotein:(6S)-tetrahydrofolate aminomethyltransferase (ammonia-forming) (MNXR55550_i), EC 2.1.2.10
   NH4(+) + dihydrolipoylprotein + (6R)-5,10-methylenetetrahydrofolate <=> (6S)-5,6,7,8-tetrahydrofolate + S(8)-aminomethyldihydrolipoylprotein  (intracellular)
   Genes: Pfl01_4394 or Pfl01_5428 or Pfl01_2312 or Pfl01_4877 or Pfl01_5208

15. 10-Formyltetrahydrofolate amidohydrolase (MNXR2317_i), EC 3.5.1.10
   H2O + 10-formyltetrahydrofolate(2-) <=> H(+) + formate + (6S)-5,6,7,8-tetrahydrofolate  (intracellular)
   Genes: Pfl01_4436 or Pfl01_5203 or MetaCyc_GJBD_4502_MONOMER or MetaCyc_GJBD_5292_MONOMER

16. Formate:tetrahydrofolate ligase (ADP-forming) (MNXR2319_i), EC 3.5.4.9, 6.3.4.3
   ATP + formate + (6S)-5,6,7,8-tetrahydrofolate <=> 10-formyltetrahydrofolate(2-) + ADP + phosphate  (intracellular)
   Genes: Pfl01_0613 or Pfl01_1014 or Pfl01_1632 or MetaCyc_GJBD_3751_MONOMER

17. 5,10-Methenyltetrahydrofolate 5-hydrolase (decyclizing) (MNXR3641_i), EC 3.5.4.9, 6.3.4.3
   H2O + (6R)-5,10-methenyltetrahydrofolate <=> H(+) + 10-formyltetrahydrofolate(2-)  (intracellular)
   Genes: Pfl01_3699 or MetaCyc_GJBD_3751_MONOMER

18. 10-Formyltetrahydrofolate:L-methionyl-tRNA N-formyltransferase (MNXR55425_i), EC 2.1.2.9
   (6S)-5,6,7,8-tetrahydrofolate + N-formylmethionyl-tRNA(fMet) <=> 10-formyltetrahydrofolate(2-) + Met-tRNA(Met)  (intracellular)
   Genes: Pfl01_0016

19. R04326 (MNXR15637_i), EC 2.1.2.2
   H2O + N(1)-(5-phospho-D-ribosyl)glycinamide(1-) + (6R)-5,10-methenyltetrahydrofolate <=> 2 H(+) + N(2)-formyl-N(1)-(5-phospho-D-ribosyl)glycinamide(2-) + (6S)-5,6,7,8-tetrahydrofolate  (intracellular)
   Genes: Pfl01_1014 or Pfl01_1632

20. 5,6,7,8-tetrahydrofolate:NAD+ oxidoreductase (MNXR14706_i), EC 1.5.1.3
   2 H(+) + 2 NADH(2-) + folate <=> (6S)-5,6,7,8-tetrahydrofolate + 2 NAD(+)  (intracellular)
   Genes: Pfl01_5361

21. 5,10-methylenetetrahydrofolate:NAD+ oxidoreductase (MNXR3643_i), EC 1.5.1.15, 1.5.1.5
   (6R)-5,10-methylenetetrahydrofolate + NAD(+) <=> NADH(2-) + (6R)-5,10-methenyltetrahydrofolate  (intracellular)
   Genes: Pfl01_3699 or MetaCyc_GJBD_3751_MONOMER

22. 5,10-methylenetetrahydrofolate:NADP+ oxidoreductase (MNXR3642_i), EC 1.5.1.5
   (6R)-5,10-methylenetetrahydrofolate + NADP(+) <=> (6R)-5,10-methenyltetrahydrofolate + NADPH  (intracellular)
   Genes: Pfl01_3699 or MetaCyc_GJBD_3751_MONOMER

23. 5-Formyltetrahydrofolate cyclo-ligase (ADP-forming) (MNXR55443_i), EC 6.3.3.2
   H(+) + ATP + 5-Formyltetrahydrofolate <=> H(+) + (6R)-5,10-methenyltetrahydrofolate + ADP + phosphate  (intracellular)
   Genes: Pfl01_5438

24. S-Aminomethyldihydrolipoylprotein:(6S)-tetrahydrofolate aminomethyltransferase (ammonia-forming) (MNXR55428_i), EC 2.1.2.10
   H2O + (6R)-5,10-methenyltetrahydrofolate <=> H(+) + 5-Formyltetrahydrofolate  (intracellular)
   Genes: Pfl01_4394 or Pfl01_5428

25. 5,6,7,8-tetrahydrofolate:NADP+ oxidoreductase (MNXR14707_i), EC 1.5.1.3
   2 H(+) + 2 NADPH + folate <=> 2 NADP(+) + (6S)-5,6,7,8-tetrahydrofolate  (intracellular)
   Genes: Pfl01_5361

26. 5-Formiminotetrahydrofolate:L-glutamate N-formiminotransferase (MNXR32839_i), EC 2.1.2.5, 4.3.1.4
   L-glutamate + 5-formimidoyltetrahydrofolate(2-) <=> N-formimidoyl-L-glutamate(1-) + (6S)-5,6,7,8-tetrahydrofolate  (intracellular)
   Genes: Pfl01_0368

27. 5,10-Methylenetetrahydrofolate:D-alanine 2-hydroxymethyltransferase (MNXR14750_i), EC 2.1.2.7
   D-alanine zwitterion + (6R)-5,10-methylenetetrahydrofolate + H2O <=> 2-methylserine zwitterion + (6S)-5,6,7,8-tetrahydrofolate  (intracellular)
   Genes: Pfl01_2312 or Pfl01_4394 or Pfl01_4877 or Pfl01_5208 or Pfl01_5428

Genes: Pfl01_1014, Pfl01_1632, Pfl01_0613, MetaCyc_GJBD_1655_MONOMER, MetaCyc_GJBD_623_MONOMER, Pfl01_5373, MetaCyc_GJBD_5462_MONOMER, Pfl01_2312, Pfl01_4877, Pfl01_5208, Pfl01_4394, Pfl01_5428, MetaCyc_GJBD_1111_MONOMER, MetaCyc_GJBD_1278_MONOMER, MetaCyc_GJBD_3966_MONOMER, MetaCyc_GJBD_2356_MONOMER, MetaCyc_GJBD_4956_MONOMER, MetaCyc_GJBD_5297_MONOMER, Pfl01_3107, Pfl01_2779, Pfl01_4545, MetaCyc_GJBD_3155_MONOMER, Pfl01_4436, Pfl01_5203, MetaCyc_GJBD_4502_MONOMER, MetaCyc_GJBD_5292_MONOMER, Pfl01_0892, Pfl01_5361, MetaCyc_GJBD_5450_MONOMER, Pfl01_5281, MetaCyc_GJBD_5370_MONOMER, Pfl01_3699, MetaCyc_GJBD_3751_MONOMER, Pfl01_5438, Pfl01_0016, Pfl01_0368